1177117.3 (emmamglass/ProbioticsAndWomensHealth): Synthesis and degradation of ketone bodies
Organism: Vreelandella stevensii S18214
3 reactions and 7 genes.
The model file names no subsystems; reactions are grouped by the subsystem or pathway that their identifiers have in BiGG, VMH, KEGG or MetaCyc, so a group may be only a fragment of its pathway.
The model names genes by KEGG entries, such as hhh:CLM76_06785. These are probably homologs, not this organism's own genes.

reaction | equation | compartment | EC | gene rule | PMID
rxn27937_c: Hydroxymethylglutaryl Coenzyme A Lyase | HMG-CoA → Acetyl-CoA + Acetoacetate | cytosol | 4.1.3.4 | hhh:CLM76_06785 or hhh:CLM76_16395 | -
rxn00290_c: Succinyl-Coa:Acetoacetate Coa-Transferase | Acetoacetate + Succinyl-CoA ⇌ Succinate + Acetoacetyl-CoA | cytosol | 2.8.3.5 | hhh:CLM76_15555 or hhh:CLM76_15560 or bfv:C628_06315 | -
rxn34633_c: 3-Hydroxybutanoate:Nad+ Oxidoreductase, Glyoxysome | (R)-3-Hydroxybutanoate + NAD ⇌ NADH + H+ + Acetoacetate | cytosol | 1.1.1.30 | fha:CDV26_10570 or hhh:CLM76_15535 | -